Aminoacyl-tRNA biosynthesis in Lactiplantibacillus plantarum WCFS1
Subsystem of LPL_RA12 (Devlin-Moyer/macaw), a genome-scale metabolic model of Lactiplantibacillus plantarum WCFS1. It holds 22 reactions and 26 genes.

- ATP + L-Tyrosine + tRNA(Tyr) → Diphosphate + AMP + L-Tyrosyl-tRNA(Tyr) in the system. L-Tyrosine:tRNA(Tyr) ligase (AMP-forming) (EC 6.1.1.1), encoded by lp_2807.
- ATP + L-Alanine + tRNA(Ala) → Diphosphate + AMP + L-Alanyl-tRNA in the system. L-Alanine:tRNA(Ala) ligase (AMP-forming) (EC 6.1.1.7), encoded by lp_2277.
- ATP + L-Arginine + tRNA(Arg) → Diphosphate + AMP + L-Arginyl-tRNA(Arg) in the system. L-Arginine:tRNA(Arg) ligase (AMP-forming) (EC 6.1.1.19), encoded by lp_1391.
- ATP + L-Asparagine + tRNA(Asn) → Diphosphate + AMP + L-Asparaginyl-tRNA(Asn) in the system. L-Asparagine:tRNA(Asn) ligase (AMP-forming) (EC 6.1.1.22), encoded by lp_0956 or lp_1740.
- ADP + Orthophosphate + L-Glutamate + L-Asparaginyl-tRNA(Asn) → H2O + ATP + L-Glutamine + L-Aspartyl-tRNA(Asn) in the system. Asp-tRNA(Asn):L-glutamine amido-ligase (ADP-forming) (EC 6.3.5.6), encoded by lp_1148 or lp_1149 or lp_1147.
- ADP + Orthophosphate + L-Glutamate + Glutaminyl-tRNA ⇌ H2O + ATP + L-Glutamine + L-Glutamyl-tRNA(Gln) in the system. Glu-tRNA(Gln):L-glutamine amido-ligase(ADP-forming) (EC 6.3.5.7), encoded by lp_1148 or lp_1149 or lp_1147.
- ATP + L-Glutamate + tRNA(Gln) ⇌ Diphosphate + AMP + L-Glutamyl-tRNA(Gln) in the system. L-Glutamate:tRNA(Gln) ligase (AMP-forming) (EC 6.1.1.24), encoded by lp_0609.
- ATP + L-Cysteine + tRNA(Cys) → Diphosphate + AMP + L-Cysteinyl-tRNA(Cys) in the system. L-Cysteine:tRNA(Cys) ligase (AMP-forming) (EC 6.1.1.16), encoded by lp_0610.
- ATP + Glycine + tRNA(Gly) → Diphosphate + AMP + Glycyl-tRNA(Gly) in the system. glycine:tRNA(Gly) ligase (AMP-forming) (EC 6.1.1.14), encoded by lp_1965 or lp_1964.
- ATP + L-Histidine + tRNA(His) → Diphosphate + AMP + L-Histidyl-tRNA(His) in the system. L-Histidine:tRNA(His) ligase (AMP-forming) (EC 6.1.1.21), encoded by lp_1981.
- ATP + L-Isoleucine + tRNA(Ile) → Diphosphate + AMP + L-Isoleucyl-tRNA(Ile) in the system. L-Isoleucine:tRNA(Ile) ligase (AMP-forming) (EC 6.1.1.5), encoded by lp_2187.
- ATP + L-Leucine + tRNA(Leu) → Diphosphate + AMP + L-Leucyl-tRNA in the system. L-Leucine:tRNA(Leu) ligase (AMP-forming) (EC 6.1.1.4), encoded by lp_1316.
- ATP + L-Lysine + tRNA(Lys) → Diphosphate + AMP + L-Lysyl-tRNA in the system. L-lysine:tRNALys ligase (AMP-forming) (EC 6.1.1.6), encoded by lp_0550.
- ATP + L-Methionine + tRNA(Met) → Diphosphate + AMP + L-Methionyl-tRNA in the system. L-Methionine:tRNAMet ligase (AMP-forming) (EC 6.1.1.10), encoded by lp_0454.
- ATP + L-Phenylalanine + tRNA(Phe) → Diphosphate + AMP + L-Phenylalanyl-tRNA(Phe) in the system. L-Phenylalanine:tRNA(Ala) ligase (AMP-forming) (EC 6.1.1.20), encoded by lp_1558 or lp_1559.
- ATP + L-Proline + tRNA(Pro) → Diphosphate + AMP + L-Prolyl-tRNA(Pro) in the system. L-proline:tRNA(Pro) ligase (AMP-forming) (EC 6.1.1.15), encoded by lp_2048.
- ATP + L-Serine + tRNA(Ser) → Diphosphate + AMP + L-Seryl-tRNA(Ser) in the system. L-Serine:tRNA(Ser) ligase (AMP-forming) (EC 6.1.1.11), encoded by lp_0501 or lp_1012.
- ATP + L-Threonine + tRNA(Thr) → Diphosphate + AMP + L-Threonyl-tRNA(Thr) in the system. L-Threonine:tRNA(Thr) ligase (AMP-forming) (EC 6.1.1.3), encoded by lp_1514.
- ATP + L-Tryptophan + tRNA(Trp) → Diphosphate + AMP + L-Tryptophanyl-tRNA(Trp) in the system. L-Tryptophan -tRNA(Trp) ligase (AMP-forming) (EC 6.1.1.2), encoded by lp_0434.
- ATP + L-Valine + tRNA(Val) → Diphosphate + AMP + L-Valyl-tRNA(Val) in the system. L-Valine:tRNAVal ligase (AMP-forming) (EC 6.1.1.9), encoded by lp_2322.
- ATP + L-Aspartate + tRNA(Asp) → Diphosphate + AMP + L-Aspartyl-tRNA(Asp) in the system. L-Aspartate:tRNA(Asp) ligase (AMP-forming) (EC 6.1.1.12, 6.1.1.23), encoded by lp_1980.
- ATP + L-Serine + tRNA(Sec) → Diphosphate + AMP + L-Seryl-tRNA(Sec) in the system. L-serine:tRNASec ligase (AMP-forming) (EC 6.1.1.11), encoded by lp_0501 or lp_1012.